AGORA2 Escherichia coli KTE101: Beta-alanine metabolism
Organism: Escherichia coli KTE101
8 reactions and 18 genes.

- 4-Aminobutanal + H2O + NAD+ => 4-Aminobutanoate + 2 H+ + NADH in the cytosol. Aminobutyraldehyde Dehydrogenase (EC 1.2.1.-, 1.2.1.19, 1.2.1.3), encoded by (WP_000153502.1 or WP_000115957.1 or WP_001075711.1 or WP_000183978.1) or A1WM_RS21660 or (WP_001289165.1 or A1WM_RS11695 or WP_000799956.1) or A1WM_RS21790. Rhea 19108; KEGG R02549; MetaNetX MNXR95191.
- 4-Aminobutanal + H2O + NADP+ <=> 4-Aminobutanoate + 2 H+ + NADPH in the cytosol. 4-Aminobutyraldehyde:nad[c]+ oxidoreductase (EC 1.2.1.3), encoded by WP_000183978.1 or WP_000153502.1 or WP_000115957.1 or WP_001075711.1. MetaNetX MNXR14923.
- L-aspartate + H+ => beta-alanine + CO2 in the cytosol. Aspartate 1-Decarboxylase (EC 4.1.1.11, 4.1.1.15), encoded by 1182700.3.3521.peg. Rhea 19500; KEGG R00489; MetaNetX MNXR96077.
- Anserine + H2O <=> 3-Methylhistidine + beta-alanine in the cytosol. beta-Alanyl-N(pai)-methyl-L-histidine hydrolase, encoded by WP_000444561.1.
- beta-Alanopine + H2O + NAD+ <=> beta-alanine + H+ + NADH + Pyruvate in the cytosol. N-(D-1-carboxyethyl)-beta-alanine:NAD+ oxidoreductase(beta-alanine-forming), encoded by A1WM_RS06565 or WP_000624375.1.
- H2O + N-Acetyl-beta-alanine <=> Acetate + beta-alanine in the cytosol. N-Acetyl-beta-alanine amidohydrolase, encoded by WP_001326138.1 or WP_000271170.1 or A1WM_RS03645.
- beta-Alanyl-CoA <=> H+ + Ammonium + acryloyl-CoA(4-) in the cytosol. beta-Alanyl-CoA cmmonia-lyase, encoded by WP_001594655.1 or A1WM_RS08940.
- beta-Aminopropion aldehyde + H2O + NAD+ => beta-alanine + 2 H+ + NADH in the cytosol. Beta-Aminopropion Aldehyde:NAD+ Oxidoreductase, encoded by (WP_000183978.1 or WP_000115957.1 or WP_001075711.1 or WP_000153502.1) or A1WM_RS21790. MetaNetX MNXR95891.

Genes: WP_000153502.1, WP_000115957.1, WP_001075711.1, WP_000183978.1, A1WM_RS21660, WP_001289165.1, A1WM_RS11695, WP_000799956.1, A1WM_RS21790, 1182700.3.3521.peg, WP_001594655.1, A1WM_RS08940, WP_000444561.1, A1WM_RS06565, WP_000624375.1, WP_001326138.1, WP_000271170.1, A1WM_RS03645